Pentose phosphate pathway in Prevotella maculosa DSM 19339 JCM 15638
Subsystem of AGORA2 Prevotella maculosa DSM 19339 JCM 15638, a genome-scale metabolic model of Prevotella maculosa DSM 19339 JCM 15638, version 2.01. It holds 14 reactions and 11 genes.
Reactions are grouped by the subsystem they have in other AGORA2 strains.

- ATP + 2-deoxy-D-ribose → 2-deoxy-D-ribose 5-phosphate(2-) + ADP + H+ in the cytoplasm. Deoxyribokinase (EC 2.7.1.15), encoded by H164_RS0102005.
- 2-deoxy-D-ribose 5-phosphate(2-) ⇌ Acetaldehyde + Glyceraldehyde 3-phosphate in the cytoplasm. 2-Deoxy-D-ribose-5-phosphate acetaldehyde-lyase (EC 4.1.2.4), encoded by H164_RS0108235.
- 2-Dehydro-3-deoxy-D-gluconate 6-phosphate ⇌ Glyceraldehyde 3-phosphate + Pyruvate in the cytoplasm. 2-dehydro-3-deoxy-D-gluconate-6-phosphate (EC 4.1.2.14), encoded by H164_RS0103595 and H164_RS0103595.
- alpha-D-Ribose 5-phosphate + D-xylulose 5-phosphate(2-) ⇌ Glyceraldehyde 3-phosphate + Sedoheptulose 7-phosphate in the cytoplasm. Transketolase (EC 2.2.1.1), encoded by H164_RS0103510.
- D-Erythrose 4-phosphate + D-xylulose 5-phosphate(2-) ⇌ D-Fructose 6-phosphate + Glyceraldehyde 3-phosphate in the cytoplasm. Transketolase (EC 2.2.1.1), encoded by H164_RS0103510.
- ATP + Sedoheptulose 7-phosphate → ADP + H+ + Sedoheptulose 1,7-bisphosphate in the cytoplasm. ATPSedoheptulose 7-phosphate 1-phosphotransferase (EC 2.7.1.11), encoded by H164_RS0103145.
- Sedoheptulose 1,7-bisphosphate ⇌ Dihydroxyacetone phosphate + D-Erythrose 4-phosphate in the cytoplasm. Sedoheptulose 1,7-bisphosphate D-glyceraldehyde-3-phosphate-lyase (EC 4.1.2.13), encoded by H164_RS0100585.
- ATP + D-ribose → ADP + H+ + alpha-D-Ribose 5-phosphate in the cytoplasm. Ribokinase (EC 2.7.1.15), encoded by H164_RS0102005.
- ATP + alpha-D-Ribose 5-phosphate ⇌ AMP + H+ + 5-Phospho-alpha-D-ribose 1-diphosphate in the cytoplasm. Phosphoribosylpyrophosphate Synthetase (EC 2.7.6.1), encoded by H164_RS0104430.
- alpha-D-Ribose 5-phosphate ⇌ D-ribulose 5-phosphate(2-) in the cytoplasm. Ribose-5-Phosphate Isomerase (EC 5.3.1.6), encoded by H164_RS0103515.
- D-ribulose 5-phosphate(2-) ⇌ D-xylulose 5-phosphate(2-) in the cytoplasm. Ribulose 5-Phosphate 3-Epimerase (EC 5.1.3.1), encoded by H164_RS0112100.
- ATP + D-ribulose → ADP + H+ + D-ribulose 5-phosphate(2-) in the cytoplasm. D-Ribulokinase (EC 2.7.1.47), encoded by H164_RS0103500.
- ATP + L-Ribulose → ADP + H+ + L-Ribulose 5-phosphate in the cytoplasm. L-ribulokinase (L-ribulose) (EC 2.7.1.16), encoded by H164_RS0103500.
- ATP + D-xylulose → ADP + H+ + D-xylulose 5-phosphate(2-) in the cytoplasm. Xylulokinase (EC 2.7.1.17), encoded by H164_RS0102705.